reduced_model_S40 (LewisLabUCSD/iCHO3K): TAURINE AND HYPOTAURINE METABOLISM
Organism: an organism or community that the file does not name
6 reactions and 6 genes.

1. 3-Sulfino-L-alanine carboxy-lyase, EC 4.1.1.29
   H+ + 3-sulfino-l-alanine -> co2 + hypotaurine; 2-aminoethanesulfinic acid  (cytosol)
   Genes: Csad

2. BiGGRxn36
   H+ + 3-sulfino-l-alanine <-> co2 + hypotaurine; 2-aminoethanesulfinic acid  (cytosol)
   Genes: Gadl1 or Gad1 or Gad2

3. cysteinesulfinic acid oxidase
   o2 + 2 3-sulfino-l-alanine -> 2 l-cysteate  (cytosol)

4. 3-Sulfoalanine carboxy-lyase, EC 4.1.1.15, 4.1.1.29
   H+ + l-cysteate -> co2 + taurine c2h7no3s  (cytosol)
   Genes: Csad or Gad1

5. taurine transport (sodium symport) (cytosol to peroxisome)
   2 sodium [cytosol] + chloride [cytosol] + taurine c2h7no3s [cytosol] <-> 2 sodium [peroxisome] + chloride [peroxisome] + taurine c2h7no3s [peroxisome]
   Genes: Slc6a6

6. Cysteamine dioxygenase, EC 1.13.11.19
   o2 + cysteamine -> H+ + hypotaurine; 2-aminoethanesulfinic acid  (cytosol)
   Genes: LOC113833430

Genes: Csad, Gadl1, Gad1, Gad2, LOC113833430, Slc6a6